EMBL GEMs Haemophilus sputorum CCUG 13788: Glycerophospholipid metabolism
Organism: Haemophilus sputorum CCUG 13788
141 reactions and 18 genes.
The model file names no subsystems; reactions are grouped by the subsystem or pathway that their identifiers have in BiGG, VMH, KEGG or MetaCyc, so a group may be only a fragment of its pathway.

1. Acyl-(acyl carrier protein):phosphate acyltransferase (C12:0) (ACPPAT120)
   Dodecanoyl-ACP (n-C12:0ACP) + H+ + Phosphate -> Acyl carrier protein + Dodecanoly-phosphate (n-C12:0)  (cytosol)
   Genes: WP_007526009.1 and WP_007526699.1

2. Acyl-phosphate:glycerol-3-phosphate acyltransferase (C12:0) (APG3PAT120)
   Dodecanoly-phosphate (n-C12:0) + Glycerol 3-phosphate -> 1-dodecanoyl-sn-glycerol 3-phosphate + H+ + Phosphate  (cytosol)
   Genes: WP_007527045.1

3. 1-tetradecanoyl-sn-glycerol 3-phosphate O-acyltransferase (n-C12:0) (AGPAT120), EC 2.3.1.51
   1-dodecanoyl-sn-glycerol 3-phosphate + Dodecanoyl-ACP (n-C12:0ACP) -> Acyl carrier protein + 1,2-didodecanoyl-sn-glycerol 3-phosphate  (cytosol)
   Genes: WP_007523244.1 or WP_007525640.1

4. CDP-diacylglycerol synthetase (n-C12:0) (DASYN120), EC 2.7.7.41
   CTP + H+ + 1,2-didodecanoyl-sn-glycerol 3-phosphate -> CDP-1,2-didodecanoylglycerol + Diphosphate  (cytosol)
   Genes: WP_007523112.1 or WP_010129327.1

5. Phosphatidylglycerol synthase (n-C12:0) (PGSA120), EC 2.7.8.5
   CDP-1,2-didodecanoylglycerol + Glycerol 3-phosphate -> CMP + H+ + Phosphatidylglycerophosphate (didodecanoyl, n-C12:0)  (cytosol)
   Genes: WP_007524739.1

6. Phosphatidylglycerol phosphate phosphatase (n-C14:0) (PGPP120), EC 3.1.3.27
   H2O + Phosphatidylglycerophosphate (didodecanoyl, n-C12:0) -> Phosphatidylglycerol (didodecanoyl, n-C12:0) + Phosphate  (cytosol)
   Genes: WP_007524484.1 or WP_029495213.1

7. Phosphatidylserine syntase (n-C12:0) (PSSA120), EC 2.7.8.8
   CDP-1,2-didodecanoylglycerol + L-Serine -> CMP + H+ + Phosphatidylserine (didodecanoyl, n-C12:0)  (cytosol)
   Genes: WP_007526860.1

8. Phosphatidylserine decarboxylase (n-C12:0) (PSD120), EC 4.1.1.65
   H+ + Phosphatidylserine (didodecanoyl, n-C12:0) -> CO2 + Phosphatidylethanolamine (didodecanoyl, n-C12:0)  (cytosol)
   Genes: WP_007522944.1

9. Phosphatidate phosphatase (n-C12:0) (PAPA120)
   H2O + 1,2-didodecanoyl-sn-glycerol 3-phosphate -> 1,2-Diacyl-sn-glycerol (didodecanoyl, n-C12:0) + Phosphate  (cytosol)
   Genes: WP_029495213.1

10. Diacylglycerol kinase (n-C12:0) (DAGK120)
   1,2-Diacyl-sn-glycerol (didodecanoyl, n-C12:0) + ATP -> ADP + H+ + 1,2-didodecanoyl-sn-glycerol 3-phosphate  (cytosol)
   Genes: WP_007525465.1

11. Acylphosphatase (C12:0) (APH120)
   Dodecanoly-phosphate (n-C12:0) + H2O -> Dodecanoate (n-C12:0) + 2 H+ + Phosphate  (cytosol)
   Genes: WP_010128270.1

12. 2-acyl-glycerophospho-ethanolamine acyltransferase (n-C12:0) (2AGPEAT120)
   2-Acyl-sn-glycero-3-phosphoethanolamine (n-C12:0) + ATP + Dodecanoate (n-C12:0) -> AMP + Phosphatidylethanolamine (didodecanoyl, n-C12:0) + Diphosphate  (cytosol)
   Genes: WP_007523326.1

13. 2-acyl-glycerophospho-glycerol acyltransferase (n-C12:0) (2AGPGAT120)
   2-Acyl-sn-glycero-3-phosphoglycerol (n-C12:0) + ATP + Dodecanoate (n-C12:0) -> AMP + Phosphatidylglycerol (didodecanoyl, n-C12:0) + Diphosphate  (cytosol)
   Genes: WP_007523326.1

14. Acyl-(acyl carrier protein):phosphate acyltransferase (C14:0) (ACPPAT140)
   H+ + Myristoyl-ACP (n-C14:0ACP) + Phosphate -> Acyl carrier protein + Tetradecanoyl-phosphate (n-C14:0)  (cytosol)
   Genes: WP_007526009.1 and WP_007526699.1

15. Acyl-phosphate:glycerol-3-phosphate acyltransferase (C14:0) (APG3PAT140)
   Glycerol 3-phosphate + Tetradecanoyl-phosphate (n-C14:0) -> 1-tetradecanoyl-sn-glycerol 3-phosphate + H+ + Phosphate  (cytosol)
   Genes: WP_007527045.1

16. 1-tetradecanoyl-sn-glycerol 3-phosphate O-acyltransferase (n-C14:0) (AGPAT140), EC 2.3.1.51
   1-tetradecanoyl-sn-glycerol 3-phosphate + Myristoyl-ACP (n-C14:0ACP) -> Acyl carrier protein + 1,2-ditetradecanoyl-sn-glycerol 3-phosphate  (cytosol)
   Genes: WP_007523244.1 or WP_007525640.1

17. CDP-diacylglycerol synthetase (n-C14:0) (DASYN140), EC 2.7.7.41
   CTP + H+ + 1,2-ditetradecanoyl-sn-glycerol 3-phosphate -> CDP-1,2-ditetradecanoylglycerol + Diphosphate  (cytosol)
   Genes: WP_007523112.1 or WP_010129327.1

18. Phosphatidylglycerol synthase (n-C14:0) (PGSA140)
   CDP-1,2-ditetradecanoylglycerol + Glycerol 3-phosphate -> CMP + H+ + Phosphatidylglycerophosphate (ditetradecanoyl, n-C14:0)  (cytosol)
   Genes: WP_007524739.1

19. Phosphatidylglycerol phosphate phosphatase (n-C14:0) (PGPP140)
   H2O + Phosphatidylglycerophosphate (ditetradecanoyl, n-C14:0) -> Phosphatidylglycerol (ditetradecanoyl, n-C14:0) + Phosphate  (cytosol)
   Genes: WP_007524484.1 or WP_029495213.1

20. Phosphatidylserine syntase (n-C14:0) (PSSA140)
   CDP-1,2-ditetradecanoylglycerol + L-Serine -> CMP + H+ + Phosphatidylserine (ditetradecanoyl, n-C14:0)  (cytosol)
   Genes: WP_007526860.1

21. Phosphatidylserine decarboxylase (n-C14:0) (PSD140)
   H+ + Phosphatidylserine (ditetradecanoyl, n-C14:0) -> CO2 + Phosphatidylethanolamine (ditetradecanoyl, n-C14:0)  (cytosol)
   Genes: WP_007522944.1

22. Phosphatidate phosphatase (n-C14:0) (PAPA140)
   H2O + 1,2-ditetradecanoyl-sn-glycerol 3-phosphate -> 1,2-Diacyl-sn-glycerol (ditetradecanoyl, n-C14:0) + Phosphate  (cytosol)
   Genes: WP_029495213.1

23. Diacylglycerol kinase (n-C14:0) (DAGK140)
   1,2-Diacyl-sn-glycerol (ditetradecanoyl, n-C14:0) + ATP -> ADP + H+ + 1,2-ditetradecanoyl-sn-glycerol 3-phosphate  (cytosol)
   Genes: WP_007525465.1

24. Acylphosphatase (C14:0) (APH140)
   H2O + Tetradecanoyl-phosphate (n-C14:0) -> 2 H+ + Phosphate + Tetradecanoate (n-C14:0)  (cytosol)
   Genes: WP_010128270.1

25. 2-acyl-glycerophospho-ethanolamine acyltransferase (n-C14:0) (2AGPEAT140)
   2-Acyl-sn-glycero-3-phosphoethanolamine (n-C14:0) + ATP + Tetradecanoate (n-C14:0) -> AMP + Phosphatidylethanolamine (ditetradecanoyl, n-C14:0) + Diphosphate  (cytosol)
   Genes: WP_007523326.1

26. 2-acyl-glycerophospho-glycerol acyltransferase (n-C14:0) (2AGPGAT140)
   2-Acyl-sn-glycero-3-phosphoglycerol (n-C14:0) + ATP + Tetradecanoate (n-C14:0) -> AMP + Phosphatidylglycerol (ditetradecanoyl, n-C14:0) + Diphosphate  (cytosol)
   Genes: WP_007523326.1

27. Acyl-(acyl carrier protein):phosphate acyltransferase (C14:1) (ACPPAT141)
   H+ + Phosphate + Cis-tetradec-7-enoyl-[acyl-carrier protein] (n-C14:1) -> Acyl carrier protein + Tetradecanoyl-phosphate (n-C14:1)  (cytosol)
   Genes: WP_007526009.1 and WP_007526699.1

28. Acyl-phosphate:glycerol-3-phosphate acyltransferase (C14:1) (APG3PAT141)
   Glycerol 3-phosphate + Tetradecanoyl-phosphate (n-C14:1) -> 1-tetradec-7-enoyl-sn-glycerol 3-phosphate + H+ + Phosphate  (cytosol)
   Genes: WP_007527045.1

29. 1-tetradec-7-enoyl-sn-glycerol 3-phosphate O-acyltransferase (n-C14:1) (AGPAT141), EC 2.3.1.51
   1-tetradec-7-enoyl-sn-glycerol 3-phosphate + Cis-tetradec-7-enoyl-[acyl-carrier protein] (n-C14:1) -> Acyl carrier protein + 1,2-ditetradec-7-enoyl-sn-glycerol 3-phosphate  (cytosol)
   Genes: WP_007523244.1 or WP_007525640.1

30. CDP-diacylglycerol synthetase (n-C14:1) (DASYN141), EC 2.7.7.41
   CTP + H+ + 1,2-ditetradec-7-enoyl-sn-glycerol 3-phosphate -> CDP-1,2-ditetradec-7-enoylglycerol + Diphosphate  (cytosol)
   Genes: WP_007523112.1 or WP_010129327.1

31. Phosphatidylglycerol synthase (n-C14:1) (PGSA141)
   CDP-1,2-ditetradec-7-enoylglycerol + Glycerol 3-phosphate -> CMP + H+ + Phosphatidylglycerophosphate (ditetradec-7-enoyl, n-C14:1)  (cytosol)
   Genes: WP_007524739.1

32. Phosphatidylglycerol phosphate phosphatase (n-C14:1) (PGPP141)
   H2O + Phosphatidylglycerophosphate (ditetradec-7-enoyl, n-C14:1) -> Phosphatidylglycerol (ditetradec-7-enoyl, n-C14:1) + Phosphate  (cytosol)
   Genes: WP_007524484.1 or WP_029495213.1

33. Phosphatidylserine syntase (n-C14:1) (PSSA141)
   CDP-1,2-ditetradec-7-enoylglycerol + L-Serine -> CMP + H+ + Phosphatidylserine (ditetradec-7-enoyl, n-C14:1)  (cytosol)
   Genes: WP_007526860.1

34. Phosphatidylserine decarboxylase (n-C14:1) (PSD141)
   H+ + Phosphatidylserine (ditetradec-7-enoyl, n-C14:1) -> CO2 + Phosphatidylethanolamine (ditetradec-7-enoyl, n-C14:1)  (cytosol)
   Genes: WP_007522944.1

35. Phosphatidate phosphatase (n-C14:1) (PAPA141)
   H2O + 1,2-ditetradec-7-enoyl-sn-glycerol 3-phosphate -> 1,2-Diacyl-sn-glycerol (ditetradec-7-enoyl, n-C14:1) + Phosphate  (cytosol)
   Genes: WP_029495213.1

36. Diacylglycerol kinase (n-C14:1) (DAGK141)
   1,2-Diacyl-sn-glycerol (ditetradec-7-enoyl, n-C14:1) + ATP -> ADP + H+ + 1,2-ditetradec-7-enoyl-sn-glycerol 3-phosphate  (cytosol)
   Genes: WP_007525465.1

37. Acylphosphatase (C14:1) (APH141)
   H2O + Tetradecanoyl-phosphate (n-C14:1) -> 2 H+ + Phosphate + Tetradecenoate (n-C14:1)  (cytosol)
   Genes: WP_010128270.1

38. 2-acyl-glycerophospho-ethanolamine acyltransferase (n-C14:1) (2AGPEAT141)
   2-Acyl-sn-glycero-3-phosphoethanolamine (n-C14:1) + ATP + Tetradecenoate (n-C14:1) -> AMP + Phosphatidylethanolamine (ditetradec-7-enoyl, n-C14:1) + Diphosphate  (cytosol)
   Genes: WP_007523326.1

39. 2-acyl-glycerophospho-glycerol acyltransferase (n-C14:1) (2AGPGAT141)
   2-Acyl-sn-glycero-3-phosphoglycerol (n-C14:1) + ATP + Tetradecenoate (n-C14:1) -> AMP + Phosphatidylglycerol (ditetradec-7-enoyl, n-C14:1) + Diphosphate  (cytosol)
   Genes: WP_007523326.1

40. Acyl-(acyl carrier protein):phosphate acyltransferase (C16:0) (ACPPAT160)
   H+ + Palmitoyl-ACP (n-C16:0ACP) + Phosphate -> Acyl carrier protein + Hexadecanoyl-phosphate (n-C16:0)  (cytosol)
   Genes: WP_007526009.1 and WP_007526699.1

41. Acyl-phosphate:glycerol-3-phosphate acyltransferase (C16:0) (APG3PAT160)
   Glycerol 3-phosphate + Hexadecanoyl-phosphate (n-C16:0) -> 1-hexadecanoyl-sn-glycerol 3-phosphate + H+ + Phosphate  (cytosol)
   Genes: WP_007527045.1

42. 1-hexadecanoyl-sn-glycerol 3-phosphate O-acyltransferase (n-C16:0) (AGPAT160), EC 2.3.1.51
   1-hexadecanoyl-sn-glycerol 3-phosphate + Palmitoyl-ACP (n-C16:0ACP) -> Acyl carrier protein + 1,2-dihexadecanoyl-sn-glycerol 3-phosphate  (cytosol)
   Genes: WP_007523244.1 or WP_007525640.1

43. CDP-diacylglycerol synthetase (n-C16:0) (DASYN160), EC 2.7.7.41
   CTP + H+ + 1,2-dihexadecanoyl-sn-glycerol 3-phosphate -> CDP-1,2-dihexadecanoylglycerol + Diphosphate  (cytosol)
   Genes: WP_007523112.1 or WP_010129327.1

44. Phosphatidylglycerol synthase (n-C16:0) (PGSA160), EC 2.7.8.5
   CDP-1,2-dihexadecanoylglycerol + Glycerol 3-phosphate -> CMP + H+ + Phosphatidylglycerophosphate (dihexadecanoyl, n-C16:0)  (cytosol)
   Genes: WP_007524739.1

45. Phosphatidylglycerol phosphate phosphatase (n-C16:0) (PGPP160), EC 3.1.3.27
   H2O + Phosphatidylglycerophosphate (dihexadecanoyl, n-C16:0) -> Phosphatidylglycerol (dihexadecanoyl, n-C16:0) + Phosphate  (cytosol)
   Genes: WP_007524484.1 or WP_029495213.1

46. Phosphatidylserine syntase (n-C16:0) (PSSA160), EC 2.7.8.8
   CDP-1,2-dihexadecanoylglycerol + L-Serine -> CMP + H+ + Phosphatidylserine (dihexadecanoyl, n-C16:0)  (cytosol)
   Genes: WP_007526860.1

47. Phosphatidylserine decarboxylase (n-C16:0) (PSD160), EC 4.1.1.65
   H+ + Phosphatidylserine (dihexadecanoyl, n-C16:0) -> CO2 + Phosphatidylethanolamine (dihexadecanoyl, n-C16:0)  (cytosol)
   Genes: WP_007522944.1

48. Phosphatidate phosphatase (n-C16:0) (PAPA160), EC 3.1.3.4
   H2O + 1,2-dihexadecanoyl-sn-glycerol 3-phosphate -> 1,2-Diacyl-sn-glycerol (dihexadecanoyl, n-C16:0) + Phosphate  (cytosol)
   Genes: WP_029495213.1

49. Diacylglycerol kinase (n-C16:0) (DAGK160), EC 2.7.1.107
   1,2-Diacyl-sn-glycerol (dihexadecanoyl, n-C16:0) + ATP -> ADP + H+ + 1,2-dihexadecanoyl-sn-glycerol 3-phosphate  (cytosol)
   Genes: WP_007525465.1

50. Acylphosphatase (C16:0) (APH160)
   H2O + Hexadecanoyl-phosphate (n-C16:0) -> 2 H+ + Hexadecanoate (n-C16:0) + Phosphate  (cytosol)
   Genes: WP_010128270.1

51. 2-acyl-glycerophospho-ethanolamine acyltransferase (n-C16:0) (2AGPEAT160), EC 2.3.1.40
   2-Acyl-sn-glycero-3-phosphoethanolamine (n-C16:0) + ATP + Hexadecanoate (n-C16:0) -> AMP + Phosphatidylethanolamine (dihexadecanoyl, n-C16:0) + Diphosphate  (cytosol)
   Genes: WP_007523326.1

52. 2-acyl-glycerophospho-glycerol acyltransferase (n-C16:0) (2AGPGAT160)
   2-Acyl-sn-glycero-3-phosphoglycerol (n-C16:0) + ATP + Hexadecanoate (n-C16:0) -> AMP + Phosphatidylglycerol (dihexadecanoyl, n-C16:0) + Diphosphate  (cytosol)
   Genes: WP_007523326.1

53. Acyl-(acyl carrier protein):phosphate acyltransferase (C16:1) (ACPPAT161)
   H+ + Cis-hexadec-9-enoyl-[acyl-carrier protein] (n-C16:1) + Phosphate -> Acyl carrier protein + Hexadecanoyl-phosphate (n-C16:1)  (cytosol)
   Genes: WP_007526009.1 and WP_007526699.1

54. Acyl-phosphate:glycerol-3-phosphate acyltransferase (C16:1) (APG3PAT161)
   Glycerol 3-phosphate + Hexadecanoyl-phosphate (n-C16:1) -> 1-hexadec-9-enoyl-sn-glycerol 3-phosphate + H+ + Phosphate  (cytosol)
   Genes: WP_007527045.1

55. 1-hexadec-7-enoyl-sn-glycerol 3-phosphate O-acyltransferase (n-C16:1) (AGPAT161), EC 2.3.1.51
   1-hexadec-9-enoyl-sn-glycerol 3-phosphate + Cis-hexadec-9-enoyl-[acyl-carrier protein] (n-C16:1) -> Acyl carrier protein + 1,2-dihexadec-9-enoyl-sn-glycerol 3-phosphate  (cytosol)
   Genes: WP_007523244.1 or WP_007525640.1

56. CDP-diacylglycerol synthetase (n-C16:1) (DASYN161), EC 2.7.7.41
   CTP + H+ + 1,2-dihexadec-9-enoyl-sn-glycerol 3-phosphate -> CDP-1,2-dihexadec-9-enoylglycerol + Diphosphate  (cytosol)
   Genes: WP_007523112.1 or WP_010129327.1

57. Phosphatidylglycerol synthase (n-C16:1) (PGSA161), EC 2.7.8.5
   CDP-1,2-dihexadec-9-enoylglycerol + Glycerol 3-phosphate -> CMP + H+ + Phosphatidylglycerophosphate (dihexadec-9-enoyl, n-C16:1)  (cytosol)
   Genes: WP_007524739.1

58. Phosphatidylglycerol phosphate phosphatase (n-C16:1) (PGPP161), EC 3.1.3.27
   H2O + Phosphatidylglycerophosphate (dihexadec-9-enoyl, n-C16:1) -> Phosphatidylglycerol (dihexadec-9-enoyl, n-C16:1) + Phosphate  (cytosol)
   Genes: WP_007524484.1 or WP_029495213.1

59. Phosphatidylserine syntase (n-C16:1) (PSSA161), EC 2.7.8.8
   CDP-1,2-dihexadec-9-enoylglycerol + L-Serine -> CMP + H+ + Phosphatidylserine (dihexadec-9-enoyl, n-C16:1)  (cytosol)
   Genes: WP_007526860.1

60. Phosphatidylserine decarboxylase (n-C16:1) (PSD161), EC 4.1.1.65
   H+ + Phosphatidylserine (dihexadec-9-enoyl, n-C16:1) -> CO2 + Phosphatidylethanolamine (dihexadec-9enoyl, n-C16:1)  (cytosol)
   Genes: WP_007522944.1

61. Phosphatidate phosphatase (n-C16:1) (PAPA161)
   H2O + 1,2-dihexadec-9-enoyl-sn-glycerol 3-phosphate -> 1,2-Diacyl-sn-glycerol (dihexadec-9-enoyl, n-C16:1) + Phosphate  (cytosol)
   Genes: WP_029495213.1

62. Diacylglycerol kinase (n-C16:1) (DAGK161)
   1,2-Diacyl-sn-glycerol (dihexadec-9-enoyl, n-C16:1) + ATP -> ADP + H+ + 1,2-dihexadec-9-enoyl-sn-glycerol 3-phosphate  (cytosol)
   Genes: WP_007525465.1

63. Acylphosphatase (C16:1) (APH161)
   H2O + Hexadecanoyl-phosphate (n-C16:1) -> 2 H+ + Hexadecenoate (n-C16:1) + Phosphate  (cytosol)
   Genes: WP_010128270.1

64. 2-acyl-glycerophospho-ethanolamine acyltransferase (n-C16:1) (2AGPEAT161)
   2-Acyl-sn-glycero-3-phosphoethanolamine (n-C16:1) + ATP + Hexadecenoate (n-C16:1) -> AMP + Phosphatidylethanolamine (dihexadec-9enoyl, n-C16:1) + Diphosphate  (cytosol)
   Genes: WP_007523326.1

65. 2-acyl-glycerophospho-glycerol acyltransferase (n-C16:1) (2AGPGAT161)
   2-Acyl-sn-glycero-3-phosphoglycerol (n-C16:1) + ATP + Hexadecenoate (n-C16:1) -> AMP + Phosphatidylglycerol (dihexadec-9-enoyl, n-C16:1) + Diphosphate  (cytosol)
   Genes: WP_007523326.1

66. Acyl-(acyl carrier protein):phosphate acyltransferase (C18:0) (ACPPAT180)
   H+ + Octadecanoyl-ACP (n-C18:0ACP) + Phosphate -> Acyl carrier protein + Octadecanoyl-phosphate (n-C18:0)  (cytosol)
   Genes: WP_007526009.1 and WP_007526699.1

67. Acyl-phosphate:glycerol-3-phosphate acyltransferase (C18:0) (APG3PAT180)
   Glycerol 3-phosphate + Octadecanoyl-phosphate (n-C18:0) -> 1-octadecanoyl-sn-glycerol 3-phosphate + H+ + Phosphate  (cytosol)
   Genes: WP_007527045.1

68. 1-octadecanoyl-sn-glycerol 3-phosphate O-acyltransferase (n-C18:0) (AGPAT180), EC 2.3.1.51
   1-octadecanoyl-sn-glycerol 3-phosphate + Octadecanoyl-ACP (n-C18:0ACP) -> Acyl carrier protein + 1,2-dioctadecanoyl-sn-glycerol 3-phosphate  (cytosol)
   Genes: WP_007523244.1 or WP_007525640.1

69. CDP-diacylglycerol synthetase (n-C18:0) (DASYN180), EC 2.7.7.41
   CTP + H+ + 1,2-dioctadecanoyl-sn-glycerol 3-phosphate -> CDP-1,2-dioctadecanoylglycerol + Diphosphate  (cytosol)
   Genes: WP_007523112.1 or WP_010129327.1

70. Phosphatidylglycerol synthase (n-C18:0) (PGSA180), EC 2.7.8.5
   CDP-1,2-dioctadecanoylglycerol + Glycerol 3-phosphate -> CMP + H+ + Phosphatidylglycerophosphate (dioctadecanoyl, n-C18:0)  (cytosol)
   Genes: WP_007524739.1

71. Phosphatidylglycerol phosphate phosphatase (n-C18:0) (PGPP180), EC 3.1.3.27
   H2O + Phosphatidylglycerophosphate (dioctadecanoyl, n-C18:0) -> Phosphatidylglycerol (dioctadecanoyl, n-C18:0) + Phosphate  (cytosol)
   Genes: WP_007524484.1 or WP_029495213.1

72. Phosphatidylserine syntase (n-C18:0) (PSSA180), EC 2.7.8.8
   CDP-1,2-dioctadecanoylglycerol + L-Serine -> CMP + H+ + Phosphatidylserine (dioctadecanoyl, n-C18:0)  (cytosol)
   Genes: WP_007526860.1

73. Phosphatidylserine decarboxylase (n-C18:0) (PSD180), EC 4.1.1.65
   H+ + Phosphatidylserine (dioctadecanoyl, n-C18:0) -> CO2 + Phosphatidylethanolamine (dioctadecanoyl, n-C18:0)  (cytosol)
   Genes: WP_007522944.1

74. Phosphatidate phosphatase (n-C18:0) (PAPA180)
   H2O + 1,2-dioctadecanoyl-sn-glycerol 3-phosphate -> 1,2-Diacyl-sn-glycerol (dioctadecanoyl, n-C18:0) + Phosphate  (cytosol)
   Genes: WP_029495213.1

75. Diacylglycerol kinase (n-C18:0) (DAGK180)
   1,2-Diacyl-sn-glycerol (dioctadecanoyl, n-C18:0) + ATP -> ADP + H+ + 1,2-dioctadecanoyl-sn-glycerol 3-phosphate  (cytosol)
   Genes: WP_007525465.1

76. Acylphosphatase (C18:0) (APH180)
   H2O + Octadecanoyl-phosphate (n-C18:0) -> 2 H+ + Octadecanoate (n-C18:0) + Phosphate  (cytosol)
   Genes: WP_010128270.1

77. 2-acyl-glycerophospho-ethanolamine acyltransferase (n-C18:0) (2AGPEAT180), EC 2.3.1.40
   2-Acyl-sn-glycero-3-phosphoethanolamine (n-C18:0) + ATP + Octadecanoate (n-C18:0) -> AMP + Phosphatidylethanolamine (dioctadecanoyl, n-C18:0) + Diphosphate  (cytosol)
   Genes: WP_007523326.1

78. 2-acyl-glycerophospho-glycerol acyltransferase (n-C18:0) (2AGPGAT180)
   2-Acyl-sn-glycero-3-phosphoglycerol (n-C18:0) + ATP + Octadecanoate (n-C18:0) -> AMP + Phosphatidylglycerol (dioctadecanoyl, n-C18:0) + Diphosphate  (cytosol)
   Genes: WP_007523326.1

79. Acyl-(acyl carrier protein):phosphate acyltransferase (C18:1) (ACPPAT181)
   H+ + Cis-octadec-11-enoyl-[acyl-carrier protein] (n-C18:1) + Phosphate -> Acyl carrier protein + Octadecanoyl-phosphate (n-C18:1)  (cytosol)
   Genes: WP_007526009.1 and WP_007526699.1

80. Acyl-phosphate:glycerol-3-phosphate acyltransferase (C18:1) (APG3PAT181)
   Glycerol 3-phosphate + Octadecanoyl-phosphate (n-C18:1) -> 1-octadec-11-enoyl-sn-glycerol 3-phosphate + H+ + Phosphate  (cytosol)
   Genes: WP_007527045.1

81. 1-octadec-7-enoyl-sn-glycerol 3-phosphate O-acyltransferase (n-C18:1) (AGPAT181), EC 2.3.1.51
   1-octadec-11-enoyl-sn-glycerol 3-phosphate + Cis-octadec-11-enoyl-[acyl-carrier protein] (n-C18:1) -> Acyl carrier protein + 1,2-dioctadec-11-enoyl-sn-glycerol 3-phosphate  (cytosol)
   Genes: WP_007523244.1 or WP_007525640.1

82. CDP-diacylglycerol synthetase (n-C18:1) (DASYN181), EC 2.7.7.41
   CTP + H+ + 1,2-dioctadec-11-enoyl-sn-glycerol 3-phosphate -> CDP-1,2-dioctadec-11-enoylglycerol + Diphosphate  (cytosol)
   Genes: WP_007523112.1 or WP_010129327.1

83. Phosphatidylglycerol synthase (n-C18:1) (PGSA181), EC 2.7.8.5
   CDP-1,2-dioctadec-11-enoylglycerol + Glycerol 3-phosphate -> CMP + H+ + Phosphatidylglycerophosphate (dioctadec-11-enoyl, n-C18:1)  (cytosol)
   Genes: WP_007524739.1

84. Phosphatidylglycerol phosphate phosphatase (n-C18:1) (PGPP181), EC 3.1.3.27
   H2O + Phosphatidylglycerophosphate (dioctadec-11-enoyl, n-C18:1) -> Phosphatidylglycerol (dioctadec-11-enoyl, n-C18:1) + Phosphate  (cytosol)
   Genes: WP_007524484.1 or WP_029495213.1

85. Phosphatidylserine syntase (n-C18:1) (PSSA181), EC 2.7.8.8
   CDP-1,2-dioctadec-11-enoylglycerol + L-Serine -> CMP + H+ + Phosphatidylserine (dioctadec-11-enoyl, n-C18:1)  (cytosol)
   Genes: WP_007526860.1

86. Phosphatidylserine decarboxylase (n-C18:1) (PSD181), EC 4.1.1.65
   H+ + Phosphatidylserine (dioctadec-11-enoyl, n-C18:1) -> CO2 + Phosphatidylethanolamine (dioctadec-11-enoyl, n-C18:1)  (cytosol)
   Genes: WP_007522944.1

87. Phosphatidate phosphatase (n-C18:1) (PAPA181)
   H2O + 1,2-dioctadec-11-enoyl-sn-glycerol 3-phosphate -> 1,2-Diacyl-sn-glycerol (dioctadec-11-enoyl, n-C18:1) + Phosphate  (cytosol)
   Genes: WP_029495213.1

88. Diacylglycerol kinase (n-C18:1) (DAGK181)
   1,2-Diacyl-sn-glycerol (dioctadec-11-enoyl, n-C18:1) + ATP -> ADP + H+ + 1,2-dioctadec-11-enoyl-sn-glycerol 3-phosphate  (cytosol)
   Genes: WP_007525465.1

89. Acylphosphatase (C18:1) (APH181)
   H2O + Octadecanoyl-phosphate (n-C18:1) -> 2 H+ + Octadecenoate (n-C18:1) + Phosphate  (cytosol)
   Genes: WP_010128270.1

90. 2-acyl-glycerophospho-ethanolamine acyltransferase (n-C18:1) (2AGPEAT181)
   2-Acyl-sn-glycero-3-phosphoethanolamine (n-C18:1) + ATP + Octadecenoate (n-C18:1) -> AMP + Phosphatidylethanolamine (dioctadec-11-enoyl, n-C18:1) + Diphosphate  (cytosol)
   Genes: WP_007523326.1

91. 2-acyl-glycerophospho-glycerol acyltransferase (n-C18:1) (2AGPGAT181)
   2-Acyl-sn-glycero-3-phosphoglycerol (n-C18:1) + ATP + Octadecenoate (n-C18:1) -> AMP + Phosphatidylglycerol (dioctadec-11-enoyl, n-C18:1) + Diphosphate  (cytosol)
   Genes: WP_007523326.1

92. Glycerol-3-phosphate dehydrogenase (NADP) (G3PD2_1), EC 1.1.1.94
   Dihydroxyacetone phosphate + H+ + NADPH -> Glycerol 3-phosphate + NADP+  (cytosol)
   Genes: WP_007526841.1

93. Glycerol-3-phosphate acyltransferase (C12:0) (G3PAT120), EC 2.3.1.15
   Dodecanoyl-ACP (n-C12:0ACP) + Glycerol 3-phosphate -> 1-dodecanoyl-sn-glycerol 3-phosphate + Acyl carrier protein  (cytosol)
   Genes: WP_007524415.1 or (WP_007524415.1 and WP_007526009.1)

94. Glycerol-3-phosphate acyltransferase (C14:0) (G3PAT140), EC 2.3.1.15
   Glycerol 3-phosphate + Myristoyl-ACP (n-C14:0ACP) -> 1-tetradecanoyl-sn-glycerol 3-phosphate + Acyl carrier protein  (cytosol)
   Genes: WP_007524415.1 or (WP_007524415.1 and WP_007526009.1)

95. Glycerol-3-phosphate acyltransferase (C14:1) (G3PAT141), EC 2.3.1.15
   Glycerol 3-phosphate + Cis-tetradec-7-enoyl-[acyl-carrier protein] (n-C14:1) -> 1-tetradec-7-enoyl-sn-glycerol 3-phosphate + Acyl carrier protein  (cytosol)
   Genes: WP_007524415.1 or (WP_007524415.1 and WP_007526009.1)

96. Glycerol-3-phosphate acyltransferase (C16:0) (G3PAT160), EC 2.3.1.15
   Glycerol 3-phosphate + Palmitoyl-ACP (n-C16:0ACP) -> 1-hexadecanoyl-sn-glycerol 3-phosphate + Acyl carrier protein  (cytosol)
   Genes: WP_007524415.1 or (WP_007524415.1 and WP_007526009.1)

97. Glycerol-3-phosphate acyltransferase (C16:1) (G3PAT161), EC 2.3.1.15
   Glycerol 3-phosphate + Cis-hexadec-9-enoyl-[acyl-carrier protein] (n-C16:1) -> 1-hexadec-9-enoyl-sn-glycerol 3-phosphate + Acyl carrier protein  (cytosol)
   Genes: WP_007524415.1 or (WP_007524415.1 and WP_007526009.1)

98. Glycerol-3-phosphate acyltransferase (C18:0) (G3PAT180), EC 2.3.1.15
   Glycerol 3-phosphate + Octadecanoyl-ACP (n-C18:0ACP) -> 1-octadecanoyl-sn-glycerol 3-phosphate + Acyl carrier protein  (cytosol)
   Genes: WP_007524415.1 or (WP_007524415.1 and WP_007526009.1)

99. Glycerol-3-phosphate acyltransferase (C18:1) (G3PAT181), EC 2.3.1.15
   Glycerol 3-phosphate + Cis-octadec-11-enoyl-[acyl-carrier protein] (n-C18:1) -> 1-octadec-11-enoyl-sn-glycerol 3-phosphate + Acyl carrier protein  (cytosol)
   Genes: WP_007524415.1 or (WP_007524415.1 and WP_007526009.1)

100. Lysophospholipase L2 (2-acylglycerophosphoethanolamine, n-C12:0) (LPLIPAL2E120)
   2-Acyl-sn-glycero-3-phosphoethanolamine (n-C12:0) + H2O -> Dodecanoate (n-C12:0) + Sn-Glycero-3-phosphoethanolamine + H+  (cytosol)

101. Glycerophosphodiester phosphodiesterase (Glycerophosphoethanolamine) (GPDDA2), EC 3.1.4.46
   Sn-Glycero-3-phosphoethanolamine + H2O -> Ethanolamine + Glycerol 3-phosphate + H+  (cytosol)
   Genes: WP_010128060.1

102. Lysophospholipase L2 (2-acylglycerophosphoethanolamine, n-C14:0) (LPLIPAL2E140)
   2-Acyl-sn-glycero-3-phosphoethanolamine (n-C14:0) + H2O -> Sn-Glycero-3-phosphoethanolamine + H+ + Tetradecanoate (n-C14:0)  (cytosol)

103. Lysophospholipase L2 (2-acylglycerophosphoethanolamine, n-C14:1) (LPLIPAL2E141)
   2-Acyl-sn-glycero-3-phosphoethanolamine (n-C14:1) + H2O -> Sn-Glycero-3-phosphoethanolamine + H+ + Tetradecenoate (n-C14:1)  (cytosol)

104. Lysophospholipase L2 (2-acylglycerophosphoglycerol, n-C12:0) (LPLIPAL2G120)
   2-Acyl-sn-glycero-3-phosphoglycerol (n-C12:0) + H2O -> Dodecanoate (n-C12:0) + Glycerophosphoglycerol + H+  (cytosol)

105. Glycerophosphodiester phosphodiesterase (Glycerophosphoglycerol) (GPDDA4), EC 3.1.4.46
   Glycerophosphoglycerol + H2O -> Glycerol + Glycerol 3-phosphate + H+  (cytosol)
   Genes: WP_010128060.1

106. Lysophospholipase L2 (2-acylglycerophosphoglycerol, n-C14:0) (LPLIPAL2G140)
   2-Acyl-sn-glycero-3-phosphoglycerol (n-C14:0) + H2O -> Glycerophosphoglycerol + H+ + Tetradecanoate (n-C14:0)  (cytosol)

107. Lysophospholipase L2 (2-acylglycerophosphoglycerol, n-C14:1) (LPLIPAL2G141)
   2-Acyl-sn-glycero-3-phosphoglycerol (n-C14:1) + H2O -> Glycerophosphoglycerol + H+ + Tetradecenoate (n-C14:1)  (cytosol)

108. Lysophospholipase L2 (2-acylglycerophosphoglycerol, n-C16:0) (LPLIPAL2G160)
   2-Acyl-sn-glycero-3-phosphoglycerol (n-C16:0) + H2O -> Glycerophosphoglycerol + H+ + Hexadecanoate (n-C16:0)  (cytosol)

109. Lysophospholipase L2 (2-acylglycerophosphoglycerol, n-C16:1) (LPLIPAL2G161)
   2-Acyl-sn-glycero-3-phosphoglycerol (n-C16:1) + H2O -> Glycerophosphoglycerol + H+ + Hexadecenoate (n-C16:1)  (cytosol)

110. Lysophospholipase L2 (2-acylglycerophosphoglycerol, n-C18:0) (LPLIPAL2G180)
   2-Acyl-sn-glycero-3-phosphoglycerol (n-C18:0) + H2O -> Glycerophosphoglycerol + H+ + Octadecanoate (n-C18:0)  (cytosol)

111. Lysophospholipase L2 (2-acylglycerophosphoglycerol, n-C18:1) (LPLIPAL2G181)
   2-Acyl-sn-glycero-3-phosphoglycerol (n-C18:1) + H2O -> Glycerophosphoglycerol + H+ + Octadecenoate (n-C18:1)  (cytosol)

112. Phosphatidate phosphatase (periplasmic, n-C12:0) (PAPA120pp)
   H2O + 1,2-didodecanoyl-sn-glycerol 3-phosphate -> 1,2-Diacyl-sn-glycerol (didodecanoyl, n-C12:0) + Phosphate  (periplasm)
   Genes: WP_029495213.1

113. Phosphatidate phosphatase (periplasmic, n-C14:0) (PAPA140pp)
   H2O + 1,2-ditetradecanoyl-sn-glycerol 3-phosphate -> 1,2-Diacyl-sn-glycerol (ditetradecanoyl, n-C14:0) + Phosphate  (periplasm)
   Genes: WP_029495213.1

114. Phosphatidate phosphatase (periplasmic, n-C14:1) (PAPA141pp)
   H2O + 1,2-ditetradec-7-enoyl-sn-glycerol 3-phosphate -> 1,2-Diacyl-sn-glycerol (ditetradec-7-enoyl, n-C14:1) + Phosphate  (periplasm)
   Genes: WP_029495213.1

115. Phosphatidate phosphatase (periplasmic, n-C16:0) (PAPA160pp), EC 3.1.3.4
   H2O + 1,2-dihexadecanoyl-sn-glycerol 3-phosphate -> 1,2-Diacyl-sn-glycerol (dihexadecanoyl, n-C16:0) + Phosphate  (periplasm)
   Genes: WP_029495213.1

116. Phosphatidate phosphatase (periplasmic, n-C16:1) (PAPA161pp)
   H2O + 1,2-dihexadec-9-enoyl-sn-glycerol 3-phosphate -> 1,2-Diacyl-sn-glycerol (dihexadec-9-enoyl, n-C16:1) + Phosphate  (periplasm)
   Genes: WP_029495213.1

117. Phosphatidate phosphatase (periplasmic, n-C18:0) (PAPA180pp)
   H2O + 1,2-dioctadecanoyl-sn-glycerol 3-phosphate -> 1,2-Diacyl-sn-glycerol (dioctadecanoyl, n-C18:0) + Phosphate  (periplasm)
   Genes: WP_029495213.1

118. Phosphatidate phosphatase (periplasmic, n-C18:1) (PAPA181pp)
   H2O + 1,2-dioctadec-11-enoyl-sn-glycerol 3-phosphate -> 1,2-Diacyl-sn-glycerol (dioctadec-11-enoyl, n-C18:1) + Phosphate  (periplasm)
   Genes: WP_029495213.1

119. Phosphatidylglycerol phosphate phosphatase (periplasm, n-C14:0) (PGPP120pp), EC 3.1.3.27
   H2O + Phosphatidylglycerophosphate (didodecanoyl, n-C12:0) -> Phosphatidylglycerol (didodecanoyl, n-C12:0) + Phosphate  (periplasm)
   Genes: WP_007524484.1 or WP_029495213.1

120. Phospholipase A1 (phosphatidylglycerol, n-C12:0) (periplasm) (PLIPA1G120pp)
   H2O + Phosphatidylglycerol (didodecanoyl, n-C12:0) -> 2-Acyl-sn-glycero-3-phosphoglycerol (n-C12:0) + Dodecanoate (n-C12:0) + H+  (periplasm)

121. Phosphatidylglycerol phosphate phosphatase (periplasm, n-C14:0) (PGPP140pp)
   H2O + Phosphatidylglycerophosphate (ditetradecanoyl, n-C14:0) -> Phosphatidylglycerol (ditetradecanoyl, n-C14:0) + Phosphate  (periplasm)
   Genes: WP_007524484.1 or WP_029495213.1

122. Phospholipase A1 (phosphatidylglycerol, n-C14:0) (periplasm) (PLIPA1G140pp)
   H2O + Phosphatidylglycerol (ditetradecanoyl, n-C14:0) -> 2-Acyl-sn-glycero-3-phosphoglycerol (n-C14:0) + H+ + Tetradecanoate (n-C14:0)  (periplasm)

123. Phosphatidylglycerol phosphate phosphatase (periplasm, n-C14:1) (PGPP141pp)
   H2O + Phosphatidylglycerophosphate (ditetradec-7-enoyl, n-C14:1) -> Phosphatidylglycerol (ditetradec-7-enoyl, n-C14:1) + Phosphate  (periplasm)
   Genes: WP_007524484.1 or WP_029495213.1

124. Phospholipase A1 (phosphatidylglycerol, n-C14:1) (periplasm) (PLIPA1G141pp)
   H2O + Phosphatidylglycerol (ditetradec-7-enoyl, n-C14:1) -> 2-Acyl-sn-glycero-3-phosphoglycerol (n-C14:1) + H+ + Tetradecenoate (n-C14:1)  (periplasm)

125. Phosphatidylglycerol phosphate phosphatase (periplasm, n-C16:0) (PGPP160pp), EC 3.1.3.27
   H2O + Phosphatidylglycerophosphate (dihexadecanoyl, n-C16:0) -> Phosphatidylglycerol (dihexadecanoyl, n-C16:0) + Phosphate  (periplasm)
   Genes: WP_007524484.1 or WP_029495213.1

126. Phospholipase A1 (phosphatidylglycerol, n-C16:0) (periplasm) (PLIPA1G160pp)
   H2O + Phosphatidylglycerol (dihexadecanoyl, n-C16:0) -> 2-Acyl-sn-glycero-3-phosphoglycerol (n-C16:0) + H+ + Hexadecanoate (n-C16:0)  (periplasm)

127. Phosphatidylglycerol phosphate phosphatase (periplasm, n-C16:1) (PGPP161pp), EC 3.1.3.27
   H2O + Phosphatidylglycerophosphate (dihexadec-9-enoyl, n-C16:1) -> Phosphatidylglycerol (dihexadec-9-enoyl, n-C16:1) + Phosphate  (periplasm)
   Genes: WP_007524484.1 or WP_029495213.1

128. Phospholipase A1 (phosphatidylglycerol, n-C16:1) (periplasm) (PLIPA1G161pp)
   H2O + Phosphatidylglycerol (dihexadec-9-enoyl, n-C16:1) -> 2-Acyl-sn-glycero-3-phosphoglycerol (n-C16:1) + H+ + Hexadecenoate (n-C16:1)  (periplasm)

129. Phosphatidylglycerol phosphate phosphatase (periplasm, n-C18:0) (PGPP180pp), EC 3.1.3.27
   H2O + Phosphatidylglycerophosphate (dioctadecanoyl, n-C18:0) -> Phosphatidylglycerol (dioctadecanoyl, n-C18:0) + Phosphate  (periplasm)
   Genes: WP_007524484.1 or WP_029495213.1

130. Phospholipase A1 (phosphatidylglycerol, n-C18:0) (periplasm) (PLIPA1G180pp)
   H2O + Phosphatidylglycerol (dioctadecanoyl, n-C18:0) -> 2-Acyl-sn-glycero-3-phosphoglycerol (n-C18:0) + H+ + Octadecanoate (n-C18:0)  (periplasm)

131. Phosphatidylglycerol phosphate phosphatase (periplasm, n-C18:1) (PGPP181pp), EC 3.1.3.27
   H2O + Phosphatidylglycerophosphate (dioctadec-11-enoyl, n-C18:1) -> Phosphatidylglycerol (dioctadec-11-enoyl, n-C18:1) + Phosphate  (periplasm)
   Genes: WP_007524484.1 or WP_029495213.1

132. Phospholipase A1 (phosphatidylglycerol, n-C18:1) (periplasm) (PLIPA1G181pp)
   H2O + Phosphatidylglycerol (dioctadec-11-enoyl, n-C18:1) -> 2-Acyl-sn-glycero-3-phosphoglycerol (n-C18:1) + H+ + Octadecenoate (n-C18:1)  (periplasm)

133. Phospholipase A1 (phosphatidylethanolamine, n-C12:0) (periplasm) (PLIPA1E120pp)
   H2O + Phosphatidylethanolamine (didodecanoyl, n-C12:0) -> 2-Acyl-sn-glycero-3-phosphoethanolamine (n-C12:0) + Dodecanoate (n-C12:0) + H+  (periplasm)

134. Phospholipase A1 (phosphatidylethanolamine, n-C14:0) (periplasm) (PLIPA1E140pp)
   H2O + Phosphatidylethanolamine (ditetradecanoyl, n-C14:0) -> 2-Acyl-sn-glycero-3-phosphoethanolamine (n-C14:0) + H+ + Tetradecanoate (n-C14:0)  (periplasm)

135. Phospholipase A1 (phosphatidylethanolamine, n-C14:1) (periplasm) (PLIPA1E141pp)
   H2O + Phosphatidylethanolamine (ditetradec-7-enoyl, n-C14:1) -> 2-Acyl-sn-glycero-3-phosphoethanolamine (n-C14:1) + H+ + Tetradecenoate (n-C14:1)  (periplasm)

136. Phospholipase A1 (phosphatidylethanolamine, n-C16:1) (periplasm) (PLIPA1E161pp)
   H2O + Phosphatidylethanolamine (dihexadec-9enoyl, n-C16:1) -> 2-Acyl-sn-glycero-3-phosphoethanolamine (n-C16:1) + H+ + Hexadecenoate (n-C16:1)  (periplasm)

137. Phospholipase A1 (phosphatidylethanolamine, n-C18:1) (periplasm) (PLIPA1E181pp)
   H2O + Phosphatidylethanolamine (dioctadec-11-enoyl, n-C18:1) -> 2-Acyl-sn-glycero-3-phosphoethanolamine (n-C18:1) + H+ + Octadecenoate (n-C18:1)  (periplasm)

138. Phospholipase A2 (phosphatidylethanolamine, n-C16:0) (periplasm) (PLIPA2E160pp)
   H2O + Phosphatidylethanolamine (dihexadecanoyl, n-C16:0) -> 1-Acyl-sn-glycero-3-phosphoethanolamine (n-C16:0) + H+ + Hexadecanoate (n-C16:0)  (periplasm)

139. Lysophospholipase L1 (2-acylglycerophosphoethanolamine, n-C16:0) (periplasm) (LPLIPAL1E160pp)
   1-Acyl-sn-glycero-3-phosphoethanolamine (n-C16:0) + H2O -> Sn-Glycero-3-phosphoethanolamine + H+ + Hexadecanoate (n-C16:0)  (periplasm)

140. Phospholipase A2 (phosphatidylethanolamine, n-C18:0) (periplasm) (PLIPA2E180pp)
   H2O + Phosphatidylethanolamine (dioctadecanoyl, n-C18:0) -> 1-Acyl-sn-glycero-3-phosphoethanolamine (n-C18:0) + H+ + Octadecanoate (n-C18:0)  (periplasm)

141. Lysophospholipase L1 (2-acylglycerophosphoethanolamine, n-C18:0) (periplasm) (LPLIPAL1E180pp)
   1-Acyl-sn-glycero-3-phosphoethanolamine (n-C18:0) + H2O -> Sn-Glycero-3-phosphoethanolamine + H+ + Octadecanoate (n-C18:0)  (periplasm)